Pathway: Alanine, aspartate and glutamate metabolism - Lactococcus lactis subsp. lactis KF147
KEGG pathway llk00250
Organism: Lactococcus lactis subsp. lactis KF147 (Prokaryotes > Bacteria > Bacilli > Lactococcus)
Genes are placed on KEGG's reference pathway by orthology. The organism may not use every step.
Class: Metabolism > Amino acid metabolism

Reactions:
L-Glutamate => 4-Aminobutanoate. L-Glutamate <=> 4-Aminobutanoate + CO2 (R00261, EC 4.1.1.15). Catalysed by glutamate decarboxylase: gadB (LLKF_1356).
L-Glutamate <=> Ammonia + 2-Oxoglutarate. L-Glutamate + NADP+ + H2O <=> 2-Oxoglutarate + Ammonia + NADPH + H+ (R00248, EC 1.4.1.13). Catalysed by glutamate synthase (NADPH) large chain: gltB (LLKF_1352); glutamate synthase (NADPH) small chain: gltD (LLKF_1351).
L-Glutamine + 2-Oxoglutarate => L-Glutamate. 2 L-Glutamate + NADP+ <=> L-Glutamine + 2-Oxoglutarate + NADPH + H+ (R00114, EC 1.4.1.13). Catalysed by glutamate synthase (NADPH) large chain: gltB; glutamate synthase (NADPH) small chain: gltD.
L-Glutamate => L-Glutamine. ATP + L-Glutamate + Ammonia <=> ADP + Orthophosphate + L-Glutamine (R00253, EC 6.3.1.2). Catalysed by glutamine synthetase: glnA (LLKF_2470).
L-Glutamine => Ammonia + L-Glutamate. L-Glutamine + H2O <=> L-Glutamate + Ammonia (R00256, EC 3.5.1.2, 6.3.5.5). Catalysed by carbamoyl-phosphate synthase large subunit: carB (LLKF_1452); carbamoyl-phosphate synthase small subunit: carA (LLKF_1753); phosphoribosylformylglycinamidine synthase subunit PurQ / glutaminase: purQ (LLKF_1652).
L-Glutamine => Carbamoyl phosphate. 2 ATP + L-Glutamine + HCO3- + H2O <=> 2 ADP + Orthophosphate + L-Glutamate + Carbamoyl phosphate (R00575, EC 6.3.5.5). Catalysed by carbamoyl-phosphate synthase large subunit: carB; carbamoyl-phosphate synthase small subunit: carA.
L-Glutamine => D-Glucosamine 6-phosphate. L-Glutamine + D-Fructose 6-phosphate <=> L-Glutamate + D-Glucosamine 6-phosphate (R00768, EC 2.6.1.16). Catalysed by glutamine---fructose-6-phosphate transaminase (isomerizing): glmS (LLKF_1028).
L-Glutamine => 5-Phosphoribosylamine. 5-Phosphoribosylamine + Diphosphate + L-Glutamate <=> L-Glutamine + 5-Phospho-alpha-D-ribose 1-diphosphate + H2O (R01072, EC 2.4.2.14). Catalysed by amidophosphoribosyltransferase: purF (LLKF_1649).
L-Alanine <=> Pyruvate. L-Alanine + 2-Oxoglutarate <=> Pyruvate + L-Glutamate (R00258, EC 2.6.1.2). Catalysed by alanine-synthesizing transaminase: aspC (LLKF_0153).
L-Asparagine => L-Aspartate. L-Asparagine + H2O <=> L-Aspartate + Ammonia (R00485, EC 3.5.1.1). Catalysed by L-asparaginase: ansB (LLKF_0756).
L-Aspartate <=> D-Aspartate (R00491, EC 5.1.1.13). Catalysed by aspartate racemase: racD (LLKF_2493).
L-Aspartate <=> L-Asparagine. ATP + L-Aspartate + L-Glutamine + H2O <=> AMP + Diphosphate + L-Asparagine + L-Glutamate (R00578, EC 6.3.5.4). Catalysed by asparagine synthase (glutamine-hydrolysing): asnB (LLKF_0407), asnH (LLKF_2495).
L-Asparagine => 2-Oxosuccinamate. L-Asparagine + 2-Oxo acid <=> 2-Oxosuccinamate + L-Amino acid (R01346, EC 2.6.1.14). Catalysed by asparagine---oxo-acid transaminase: aspB (LLKF_2022).
L-Aspartate => N6-(1,2-Dicarboxyethyl)-AMP. GTP + IMP + L-Aspartate <=> GDP + Orthophosphate + N6-(1,2-Dicarboxyethyl)-AMP (R01135, EC 6.3.4.4). Catalysed by adenylosuccinate synthase: purA (LLKF_2129).
N6-(1,2-Dicarboxyethyl)-AMP => Fumarate. N6-(1,2-Dicarboxyethyl)-AMP <=> Fumarate + AMP (R01083, EC 4.3.2.2). Catalysed by adenylosuccinate lyase: purB (LLKF_1798).
L-Aspartate => N-Carbamoyl-L-aspartate. Carbamoyl phosphate + L-Aspartate <=> Orthophosphate + N-Carbamoyl-L-aspartate (R01397, EC 2.1.3.2). Catalysed by aspartate carbamoyltransferase catalytic subunit: pyrB (LLKF_1754).
L-Aspartate => N-(L-Arginino)succinate. ATP + L-Citrulline + L-Aspartate <=> AMP + Diphosphate + N-(L-Arginino)succinate (R01954, EC 6.3.4.5). Catalysed by argininosuccinate synthase: argG (LLKF_0108).
N-(L-Arginino)succinate => Fumarate. N-(L-Arginino)succinate <=> Fumarate + L-Arginine (R01086, EC 4.3.2.1). Catalysed by argininosuccinate lyase: argH (LLKF_0109).
